De Novo Triacylglycerol Biosynthesis TG(18:1(11Z)/22:6(4Z,7Z,10Z,13Z,16Z,19Z)/24:1(15Z)) (SMP0090393, PW091413)

Organism: Rattus norvegicus
Category: Metabolic

Description:
A triglyceride (TG, triacylglycerol, TAG, or triacylglyceride) is an ester derived from glycerol and three fatty acids. Triglycerides are the main constituents of body fat in humans and other animals, as well as vegetable fat. They are also present in the blood to enable the bidirectional transference of adipose fat and blood glucose from the liver, and are a major component of human skin oils (Wikipedia). De novo biosynthesis of triglycerides is also known as the phosphatidic acid pathway, and it is mainly associated with the liver and adipose tissue. All membrane-localized enzymes are coloured dark green in the image. First, dihydroxyacetone phosphate (or glycerone phosphate) from glycolysis is used by the cytosolic enzyme glycerol-3-phosphate dehydrogenase [NAD(+)] to synthesize sn-glycerol 3-phosphate. Second, the mitochondrial outer membrane enzyme glycerol-3-phosphate acyltransferase esterifies an acyl-group to the sn-1 position of sn-glycerol 3-phosphate to form 1-acyl-sn-glycerol 3-phosphate (lysophosphatidic acid or LPA). The next three steps are localized to the endoplasmic reticulum membrane. The enzyme 1-acyl-sn-glycerol-3-phosphate acyltransferase converts LPA into phosphatidic acid (1,2-diacyl-sn-glycerol 3-phosphate) by esterifying an acyl-group to the sn-2 position of the glycerol backbone. Next, magnesium-dependent phosphatidate phosphatase catalyzes the conversion of phosphatidic acid into diacylglycerol. Last, the enzyme diacylglycerol O-acyltransferase synthesizes triacylglycerol from diacylglycerol and a fatty acyl-CoA.

Proteins:
Glycerol-3-phosphate dehydrogenase [NAD(+)] (Gpd1l, D3ZAP9); Glycerol-3-phosphate acyltransferase 2, mitochondrial (Gpat2, D3ZI76); 1-acylglycerol-3-phosphate O-acyltransferase 1; Lipin 2; Diacylglycerol O-acyltransferase 1 (Dgat1, Q9ERM3)

Metabolites:
Coenzyme A; DG(18:1(11Z)/22:6(4Z,7Z,10Z,13Z,16Z,19Z)/0:0); Dihydroxyacetone phosphate; Docosahexaenoyl-CoA; Glycerol 3-phosphate; Hydrogen Ion; LPA(18:1(11Z)/0:0); NAD; NADH; Nervonoyl-CoA; PA(18:1(11Z)/22:6(4Z,7Z,10Z,13Z,16Z,19Z)); Phosphate; TG(18:1(11Z)/22:6(4Z,7Z,10Z,13Z,16Z,19Z)/24:1(15Z)); Water; cis-Vaccenoyl-CoA

Steps:
1. NADH + Dihydroxyacetone phosphate + Hydrogen Ion => NAD + Glycerol 3-phosphate; catalysed by Glycerol-3-phosphate dehydrogenase [NAD(+)], cytoplasmic (Gpd1l)
2. Glycerol 3-phosphate + cis-Vaccenoyl-CoA => Coenzyme A + LPA(18:1(11Z)/0:0); catalysed by Glycerol-3-phosphate acyltransferase 2, mitochondrial (Gpat2)
3. Transport: LPA(18:1(11Z)/0:0) [Mitochondrial Outer Membrane] => LPA(18:1(11Z)/0:0) [Endoplasmic Reticulum Membrane]
4. Docosahexaenoyl-CoA + LPA(18:1(11Z)/0:0) => Coenzyme A + PA(18:1(11Z)/22:6(4Z,7Z,10Z,13Z,16Z,19Z)); catalysed by 1-acylglycerol-3-phosphate O-acyltransferase 1
5. Water + PA(18:1(11Z)/22:6(4Z,7Z,10Z,13Z,16Z,19Z)) => DG(18:1(11Z)/22:6(4Z,7Z,10Z,13Z,16Z,19Z)/0:0) + Phosphate; catalysed by Lipin 2
6. Nervonoyl-CoA + DG(18:1(11Z)/22:6(4Z,7Z,10Z,13Z,16Z,19Z)/0:0) => TG(18:1(11Z)/22:6(4Z,7Z,10Z,13Z,16Z,19Z)/24:1(15Z)) + Coenzyme A; catalysed by Diacylglycerol O-acyltransferase (Dgat1)

Linked pathways:
Glycolysis via Dihydroxyacetone phosphate